One subsystem of E. coli iJR904 (bioasp/meneco-pp), a genome-scale metabolic model of an organism or community that the file does not name: 5 reactions.
The model file names no subsystems; reactions are grouped by the subsystem or pathway that their identifiers have in BiGG, VMH, KEGG or MetaCyc, so a group may be only a fragment of its pathway.

1. Malate synthase, EC 2.3.3.9
   Acetyl-CoA + Glyoxylate + H2O → H+ + mal-L + CoA  (cytosol)

2. Malic enzyme (NAD), EC 1.1.1.38, 1.1.1.39
   mal-L + NAD+ → Pyruvate + CO2 + NADH  (cytosol)

3. Malic enzyme (NADP), EC 1.1.1.40
   mal-L + NADP+ → Pyruvate + CO2 + NADPH  (cytosol)

4. Inorganic diphosphatase, EC 3.6.1.1
   H2O + Diphosphate → H+ + 2 Phosphate  (cytosol)

5. Phosphoenolpyruvate carboxykinase, EC 4.1.1.49
   ATP C10H12N5O13P3 + Oxaloacetate → CO2 + ADP C10H12N5O10P2 + Phosphoenolpyruvate  (cytosol)

Subsystem: Anaplerotic Reactions